One subsystem of AGORA2 Ruminococcaceae nov ERR2221397, a genome-scale metabolic model of Ruminococcaceae nov ERR2221397, version 2.01: 156 reactions and 13 genes (part 1 of 2).

reaction | equation | compartment | EC | gene rule | PMID
14-methyl-hexa-decanoyl-ACP[acyl-carrier-protein] transferase | 14-methyl-hexa-decanoyl-ACP + CoA ⇌ acyl carrier protein + fa12coa,Anteiso-C17:0 CoA Anteisoheptadecanoyl-CoA | cytosol | 2.3.1.180 | ERR2221397.contigs.RAST.CDS.1679 | -
2-methylbutanoyl-CoA[acyl-carrier-protein] transferase | 2-methylbutanoyl-CoA(4-) + acyl carrier protein ⇌ 2-methylbutanoyl-ACP,2-methylbutyryl-ACP + CoA | cytosol | 2.3.1.180 | ERR2221397.contigs.RAST.CDS.1679 | -
12-methyl-tetra-decanoyl-ACP[acyl-carrier-protein] transferase | 12-methyl-tetra-decanoyl-ACP + CoA ⇌ acyl carrier protein + fa4coa,Anteiso-C15:0 CoA Anteisopentadecanoyl-CoA | cytosol | 2.3.1.180 | ERR2221397.contigs.RAST.CDS.1679 | -
2-methylpropionyl-CoA[acyl-carrier-protein] transferase | acyl carrier protein + isobutyryl-CoA(4-) ⇌ 2-methylpropionyl-ACP,isobutyryl-ACP + CoA | cytosol | 2.3.1.180 | ERR2221397.contigs.RAST.CDS.1679 | -
14-methyl-pentadecanoyl-ACP[acyl-carrier-protein] transferase | 14-methyl-pentadecanoyl-ACP + CoA ⇌ acyl carrier protein + fa6coa,Iso-C16:0 CoA Isohexadecanoyl-CoA | cytosol | 2.3.1.180 | ERR2221397.contigs.RAST.CDS.1679 | -
15-methyl-hexa-decanoyl-ACP[acyl-carrier-protein] transferase | 15-methyl-hexa-decanoyl-ACP + CoA ⇌ acyl carrier protein + fa11coa, Iso-C17:0 CoA Isoheptadecanoyl-CoA | cytosol | 2.3.1.180 | ERR2221397.contigs.RAST.CDS.1679 | -
13-methyl-tetra-decanoyl-ACP[acyl-carrier-protein] transferase | 13-methyl-tetra-decanoyl-ACP + CoA ⇌ acyl carrier protein + fa3coa,Iso-C15:0 CoA Isopentadecanoyl-CoA | cytosol | 2.3.1.180 | ERR2221397.contigs.RAST.CDS.1679 | -
12-methyl-tridecanoyl-ACP[acyl-carrier-protein] transferase | 12-methyl-tridecanoyl-ACP + CoA ⇌ acyl carrier protein + fa1coa,Iso-C14:0 CoA Isotetradecanoyl-CoA | cytosol | 2.3.1.180 | ERR2221397.contigs.RAST.CDS.1679 | -
3-methylbutanoyl-CoA[acyl-carrier-protein] transferase | acyl carrier protein + Isovaleryl-CoA ⇌ 3-methylbutanoyl-ACP,isovaleryl-ACP + CoA | cytosol | 2.3.1.180 | ERR2221397.contigs.RAST.CDS.1679 | -
hexadecanoyl-ACP[acyl-carrier-protein] transferase | CoA + Palmitoyl-ACP (n-C16:0ACP) ⇌ acyl carrier protein + Palmitoyl-CoA (n-C16:0CoA) | cytosol | 2.3.1.180 | ERR2221397.contigs.RAST.CDS.1679 | -
stearyl-ACP[acyl-carrier-protein] transferase | CoA + Octadecanoyl-ACP (n-C18:0ACP) ⇌ acyl carrier protein + Stearoyl-CoA (n-C18:0CoA) | cytosol | 2.3.1.180 | ERR2221397.contigs.RAST.CDS.1679 | -
tetradecanoyl-ACP[acyl-carrier-protein] transferase | CoA + Myristoyl-ACP (n-C14:0ACP) ⇌ acyl carrier protein + Tetradecanoyl-CoA (n-C14:0CoA) | cytosol | 2.3.1.180 | ERR2221397.contigs.RAST.CDS.1679 | -
myristoyl-1-acylglycerol-3-phosphate O-acyltransferase | 1-tetradecanoyl-sn-glycerol 3-phosphate + Tetradecanoyl-CoA (n-C14:0CoA) → CoA + 1,2-ditetradecanoyl-sn-glycerol 3-phosphate | cytosol | 2.3.1.51 | ERR2221397.contigs.RAST.CDS.1178 | -
CDP-diacylglycerol synthetase (n-C14:0) | CTP + H+ + 1,2-ditetradecanoyl-sn-glycerol 3-phosphate → CDP-1,2-ditetradecanoylglycerol + Diphosphate | cytosol | 2.7.7.41 | ERR2221397.contigs.RAST.CDS.852 | -
Phosphatidylglycerol synthase (n-C14:0) | CDP-1,2-ditetradecanoylglycerol + Glycerol 3-phosphate → CMP + H+ + Phosphatidylglycerophosphate (ditetradecanoyl, n-C14:0) | cytosol | 2.7.8.5 | ERR2221397.contigs.RAST.CDS.1683 | -
phosphatidylglycerol phosphate phosphatase (n-C14:0) | H2O + Phosphatidylglycerophosphate (ditetradecanoyl, n-C14:0) → Phosphatidylglycerol (ditetradecanoyl, n-C14:0) + phosphate | cytosol | 3.1.3.27 | ERR2221397.contigs.RAST.CDS.1941 | -
myristoyl-cardiolipin synthase | 2 Phosphatidylglycerol (ditetradecanoyl, n-C14:0) ⇌ cardiolipin (tetratetradecanoyl, n-C14:0) + Glycerol | cytosol | 2.7.8.- | ERR2221397.contigs.RAST.CDS.2101 or ERR2221397.contigs.RAST.CDS.1348 | -
palmitoyl-cardiolipin synthase | 2 Phosphatidylglycerol (dihexadecanoyl, n-C16:0) ⇌ cardiolipin (tetrahexadecanoyl, n-C16:0) + Glycerol | cytosol | 2.7.8.- | ERR2221397.contigs.RAST.CDS.2101 or ERR2221397.contigs.RAST.CDS.1348 | -
stearoyl-cardiolipin synthase | 2 Phosphatidylglycerol (dioctadecanoyl, n-C18:0) ⇌ cardiolipin (tetraoctadecanoyl, n-C18:0) + Glycerol | cytosol | 2.7.8.- | ERR2221397.contigs.RAST.CDS.2101 or ERR2221397.contigs.RAST.CDS.1348 | -
anteisopentadecanoyl-cardiolipin synthase | 2 Phosphatidylglycerol (12-methyl-tetradecanoyl, anteiso-C15) ⇌ cardiolipin (12-methyl-tetradecanoyl, anteiso-C15) + Glycerol | cytosol | 2.7.8.- | ERR2221397.contigs.RAST.CDS.2101 or ERR2221397.contigs.RAST.CDS.1348 | -
anteisoheptadecanoyl-cardiolipin synthase | 2 Phosphatidylglycerol (14-methyl-hexadecanoyl, anteiso-C17) ⇌ cardiolipin (14-methyl-hexadecanoyl, anteiso-C17) + Glycerol | cytosol | 2.7.8.- | ERR2221397.contigs.RAST.CDS.2101 or ERR2221397.contigs.RAST.CDS.1348 | -
isotetradecanoyl-cardiolipin synthase | 2 Phosphatidylglycerol (12-methyltridecanoyl, iso-C14) ⇌ cardiolipin (12-methyl-tridecanoyl, iso-C14) + Glycerol | cytosol | 2.7.8.- | ERR2221397.contigs.RAST.CDS.2101 or ERR2221397.contigs.RAST.CDS.1348 | -
isopentadecanoyl-cardiolipin synthase | 2 Phosphatidylglycerol (13-methyltetradecanoyl, iso-C15) ⇌ cardiolipin (13-methyl-tetradecanoyl, iso-C15) + Glycerol | cytosol | 2.7.8.- | ERR2221397.contigs.RAST.CDS.1348 or ERR2221397.contigs.RAST.CDS.2101 | -
isohexadecanoyl-cardiolipin synthase | 2 Phosphatidylglycerol (14-methylpentadecanoyl, iso-C16) ⇌ cardiolipin (14-methyl-pentadecanoyl, iso-C16) + Glycerol | cytosol | 2.7.8.- | ERR2221397.contigs.RAST.CDS.1348 or ERR2221397.contigs.RAST.CDS.2101 | -
isoheptadecanoyl-cardiolipin synthase | 2 Phosphatidylglycerol (15-methyl-hexadecanoyl, iso-C17) ⇌ cardiolipin (15-methyl-hexadecanoyl, iso-C17) + Glycerol | cytosol | 2.7.8.- | ERR2221397.contigs.RAST.CDS.2101 or ERR2221397.contigs.RAST.CDS.1348 | -
stearoyl-1-acylglycerol-3-phosphate O-acyltransferase | 1-octadecanoyl-sn-glycerol 3-phosphate + Stearoyl-CoA (n-C18:0CoA) → CoA + 1,2-dioctadecanoyl-sn-glycerol 3-phosphate | cytosol | 2.3.1.51 | ERR2221397.contigs.RAST.CDS.1178 | -
CDP-diacylglycerol synthetase (n-C18:0) | CTP + H+ + 1,2-dioctadecanoyl-sn-glycerol 3-phosphate → CDP-1,2-dioctadecanoylglycerol + Diphosphate | cytosol | 2.7.7.41 | ERR2221397.contigs.RAST.CDS.852 | -
Phosphatidylglycerol synthase (n-C18:0) | CDP-1,2-dioctadecanoylglycerol + Glycerol 3-phosphate → CMP + H+ + Phosphatidylglycerophosphate (dioctadecanoyl, n-C18:0) | cytosol | 2.7.8.5 | ERR2221397.contigs.RAST.CDS.1683 | -
phosphatidylglycerol phosphate phosphatase (n-C18:0) | H2O + Phosphatidylglycerophosphate (dioctadecanoyl, n-C18:0) → Phosphatidylglycerol (dioctadecanoyl, n-C18:0) + phosphate | cytosol | 3.1.3.27 | ERR2221397.contigs.RAST.CDS.1941 | -
Phosphatidylserine syntase (n-C18:0) | CDP-1,2-dioctadecanoylglycerol + L-serine → CMP + H+ + phosphatidylserine (dioctadecanoyl, n-C18:0) | cytosol | 2.7.8.8 | - | -
Phosphatidylserine decarboxylase (n-C18:0) | H+ + phosphatidylserine (dioctadecanoyl, n-C18:0) → CO2 + phosphatidylethanolamine (dioctadecanoyl, n-C18:0) | cytosol | 4.1.1.65 | - | -
palmitoyl-1-acylglycerol-3-phosphate O-acyltransferase | 1-hexadecanoyl-sn-glycerol 3-phosphate + Palmitoyl-CoA (n-C16:0CoA) → CoA + 1,2-dihexadecanoyl-sn-glycerol 3-phosphate | cytosol | 2.3.1.51 | ERR2221397.contigs.RAST.CDS.1178 | -
CDP-diacylglycerol synthetase (n-C16:0) | CTP + H+ + 1,2-dihexadecanoyl-sn-glycerol 3-phosphate → CDP-1,2-dihexadecanoylglycerol + Diphosphate | cytosol | 2.7.7.41 | ERR2221397.contigs.RAST.CDS.852 | -
Phosphatidylglycerol synthase (n-C16:0) | CDP-1,2-dihexadecanoylglycerol + Glycerol 3-phosphate → CMP + H+ + Phosphatidylglycerophosphate (dihexadecanoyl, n-C16:0) | cytosol | 2.7.8.5 | ERR2221397.contigs.RAST.CDS.1683 | -
phosphatidylglycerol phosphate phosphatase (n-C16:0) | H2O + Phosphatidylglycerophosphate (dihexadecanoyl, n-C16:0) → Phosphatidylglycerol (dihexadecanoyl, n-C16:0) + phosphate | cytosol | 3.1.3.27 | ERR2221397.contigs.RAST.CDS.1941 | -
isotetradecanoyl-1-acylglycerol-3-phosphate O-acyltransferase | 1-isotetradecanoyl-sn-glycerol 3-phosphate (12-methyl-tridecanoyl, iso-C14) + fa1coa,Iso-C14:0 CoA Isotetradecanoyl-CoA → CoA + H+ + 1,2-diisotetradecanoyl-sn-glycerol 3-phosphate (12-methyl-tridecanoyl, iso-C14) | cytosol | 2.3.1.51 | ERR2221397.contigs.RAST.CDS.1178 | -
isotetradecanoyl-phosphatidate cytidylyltransferase | CTP + H+ + 1,2-diisotetradecanoyl-sn-glycerol 3-phosphate (12-methyl-tridecanoyl, iso-C14) → CDP-1,2-diisotetradecanoylglycerol (12-methyl-tridecanoyl, iso-C14) + Diphosphate | cytosol | 2.7.7.41 | ERR2221397.contigs.RAST.CDS.852 | -
isotetradecanoyl-CDPdiacylglycerolsn-glycerol-3-phosphate 3-phosphatidyltransferase | CDP-1,2-diisotetradecanoylglycerol (12-methyl-tridecanoyl, iso-C14) + Glycerol 3-phosphate → CMP + H+ + Phosphatidylglycerophosphate (12-methyltridecanoyl, iso-C14) | cytosol | 2.7.8.5 | ERR2221397.contigs.RAST.CDS.1683 | -
isotetradecanoyl-Phosphatidylglycerophosphate phosphohydrolase | H2O + Phosphatidylglycerophosphate (12-methyltridecanoyl, iso-C14) → Phosphatidylglycerol (12-methyltridecanoyl, iso-C14) + phosphate | cytosol | 3.1.3.27 | ERR2221397.contigs.RAST.CDS.1941 | -
isotetradecanoyl-glycerol-3-phosphate O-acyltransferase | Glycerol 3-phosphate + H+ + fa1coa,Iso-C14:0 CoA Isotetradecanoyl-CoA → 1-isotetradecanoyl-sn-glycerol 3-phosphate (12-methyl-tridecanoyl, iso-C14) + CoA | cytosol | 2.3.1.15 | ERR2221397.contigs.RAST.CDS.1791 and ERR2221397.contigs.RAST.CDS.1682 | -
isopentadecanoyl-1-acylglycerol-3-phosphate O-acyltransferase | 1-isopentadecanoyl-sn-glycerol 3-phosphate (13-methyl-tetradecanoyl, iso-C15) + fa3coa,Iso-C15:0 CoA Isopentadecanoyl-CoA → CoA + H+ + 1,2-diisopentadecanoyl-sn-glycerol 3-phosphate (13-methyl-tetradecanoyl, iso-C15) | cytosol | 2.3.1.51 | ERR2221397.contigs.RAST.CDS.1178 | -
isopentadecanoyl-phosphatidate cytidylyltransferase | CTP + H+ + 1,2-diisopentadecanoyl-sn-glycerol 3-phosphate (13-methyl-tetradecanoyl, iso-C15) → CDP-1,2-diisopentadecanoylglycerol (13-methyl-tetradecanoyl, iso-C15) + Diphosphate | cytosol | 2.7.7.41 | ERR2221397.contigs.RAST.CDS.852 | -
isopentadecanoyl-CDPdiacylglycerolsn-glycerol-3-phosphate 3-phosphatidyltransferase | CDP-1,2-diisopentadecanoylglycerol (13-methyl-tetradecanoyl, iso-C15) + Glycerol 3-phosphate → CMP + H+ + Phosphatidylglycerophosphate (13-methyltetradecanoyl, iso-C15) | cytosol | 2.7.8.5 | ERR2221397.contigs.RAST.CDS.1683 | -
isopentadecanoyl-Phosphatidylglycerophosphate phosphohydrolase | H2O + Phosphatidylglycerophosphate (13-methyltetradecanoyl, iso-C15) → Phosphatidylglycerol (13-methyltetradecanoyl, iso-C15) + phosphate | cytosol | 3.1.3.27 | ERR2221397.contigs.RAST.CDS.1941 | -
isopentadecanoyl-glycerol-3-phosphate O-acyltransferase | Glycerol 3-phosphate + H+ + fa3coa,Iso-C15:0 CoA Isopentadecanoyl-CoA → 1-isopentadecanoyl-sn-glycerol 3-phosphate (13-methyl-tetradecanoyl, iso-C15) + CoA | cytosol | 2.3.1.15 | ERR2221397.contigs.RAST.CDS.1791 and ERR2221397.contigs.RAST.CDS.1682 | -
isoheptadecanoyl-1-acylglycerol-3-phosphate O-acyltransferase | 1-isoheptadecanoyl-sn-glycerol 3-phosphate (15-methyl-hexadecanoyl, iso-C17) + fa11coa, Iso-C17:0 CoA Isoheptadecanoyl-CoA → CoA + 1,2-diisoheptadecanoyl-sn-glycerol 3-phosphate (15-methyl-hexadecanoyl, iso-C17) | cytosol | 2.3.1.51 | ERR2221397.contigs.RAST.CDS.1178 | -
isoheptadecanoyl-phosphatidate cytidylyltransferase | CTP + H+ + 1,2-diisoheptadecanoyl-sn-glycerol 3-phosphate (15-methyl-hexadecanoyl, iso-C17) → CDP-1,2-diisoheptadecanoylglycerol (15-methyl-hexadecanoyl, iso-C17) + Diphosphate | cytosol | 2.7.7.41 | ERR2221397.contigs.RAST.CDS.852 | -
isoheptadecanoyl-CDPdiacylglycerolsn-glycerol-3-phosphate 3-phosphatidyltransferase | CDP-1,2-diisoheptadecanoylglycerol (15-methyl-hexadecanoyl, iso-C17) + Glycerol 3-phosphate → CMP + H+ + Phosphatidylglycerophosphate (15-methyl-hexadecanoyl, iso-C17) | cytosol | 2.7.8.5 | ERR2221397.contigs.RAST.CDS.1683 | -
isoheptadecanoyl-Phosphatidylglycerophosphate phosphohydrolase | H2O + Phosphatidylglycerophosphate (15-methyl-hexadecanoyl, iso-C17) → Phosphatidylglycerol (15-methyl-hexadecanoyl, iso-C17) + phosphate | cytosol | 3.1.3.27 | ERR2221397.contigs.RAST.CDS.1941 | -
isoheptadecanoyl-CDPdiacylglycerol-serine O-phosphatidyltransferase | CDP-1,2-diisoheptadecanoylglycerol (15-methyl-hexadecanoyl, iso-C17) + L-serine → CMP + H+ + Phosphatidylserine (15-methyl-hexadecanoyl, iso-C17) | cytosol | 2.7.8.8 | - | -
isoheptadecanoyl-phosphatidylserine decarboxylase | H+ + Phosphatidylserine (15-methyl-hexadecanoyl, iso-C17) → CO2 + Phosphatidylethanolamine (15-methyl-hexadecanoyl, iso-C17) | cytosol | 4.1.1.65 | - | -
isoheptadecanoyl-glycerol-3-phosphate O-acyltransferase | Glycerol 3-phosphate + fa11coa, Iso-C17:0 CoA Isoheptadecanoyl-CoA → 1-isoheptadecanoyl-sn-glycerol 3-phosphate (15-methyl-hexadecanoyl, iso-C17) + CoA | cytosol | 2.3.1.15 | ERR2221397.contigs.RAST.CDS.1791 and ERR2221397.contigs.RAST.CDS.1682 | -
isohexadecanoyl-1-acylglycerol-3-phosphate O-acyltransferase | 1-isohexadecanoyl-sn-glycerol 3-phosphate (14-methyl-pentadecanoyl, iso-C16) + fa6coa,Iso-C16:0 CoA Isohexadecanoyl-CoA → CoA + H+ + 1,2-diisohexadecanoyl-sn-glycerol 3-phosphate (14-methyl-pentadecanoyl, iso-C16) | cytosol | 2.3.1.51 | ERR2221397.contigs.RAST.CDS.1178 | -
isohexadecanoyl-phosphatidate cytidylyltransferase | CTP + H+ + 1,2-diisohexadecanoyl-sn-glycerol 3-phosphate (14-methyl-pentadecanoyl, iso-C16) → CDP-1,2-diisohexadecanoylglycerol (14-methyl-pentadecanoyl, iso-C16) + Diphosphate | cytosol | 2.7.7.41 | ERR2221397.contigs.RAST.CDS.852 | -
isohexadecanoyl-CDPdiacylglycerolsn-glycerol-3-phosphate 3-phosphatidyltransferase | CDP-1,2-diisohexadecanoylglycerol (14-methyl-pentadecanoyl, iso-C16) + Glycerol 3-phosphate → CMP + H+ + Phosphatidylglycerophosphate (14-methylpentadecanoyl, iso-C16) | cytosol | 2.7.8.5 | ERR2221397.contigs.RAST.CDS.1683 | -
isohexadecanoyl-Phosphatidylglycerophosphate phosphohydrolase | H2O + Phosphatidylglycerophosphate (14-methylpentadecanoyl, iso-C16) → Phosphatidylglycerol (14-methylpentadecanoyl, iso-C16) + phosphate | cytosol | 3.1.3.27 | ERR2221397.contigs.RAST.CDS.1941 | -
isohexadecanoyl-glycerol-3-phosphate O-acyltransferase | Glycerol 3-phosphate + H+ + fa6coa,Iso-C16:0 CoA Isohexadecanoyl-CoA → 1-isohexadecanoyl-sn-glycerol 3-phosphate (14-methyl-pentadecanoyl, iso-C16) + CoA | cytosol | 2.3.1.15 | ERR2221397.contigs.RAST.CDS.1682 and ERR2221397.contigs.RAST.CDS.1791 | -
anteisopentadecanoyl-1-acylglycerol-3-phosphate O-acyltransferase | 1-anteisopentadecanoyl-sn-glycerol 3-phosphate (12-methyl-tetradecanoyl, anteiso-C15) + fa4coa,Anteiso-C15:0 CoA Anteisopentadecanoyl-CoA → CoA + H+ + 1,2-dianteisopentadecanoyl-sn-glycerol 3-phosphate (12-methyl-tetradecanoyl, anteiso-C15) | cytosol | 2.3.1.51 | ERR2221397.contigs.RAST.CDS.1178 | -
anteisopentadecanoyl-phosphatidate cytidylyltransferase | CTP + H+ + 1,2-dianteisopentadecanoyl-sn-glycerol 3-phosphate (12-methyl-tetradecanoyl, anteiso-C15) → CDP-1,2-dianteisopentadecanoylglycerol (12-methyl-tetradecanoyl, anteiso-C15) + Diphosphate | cytosol | 2.7.7.41 | ERR2221397.contigs.RAST.CDS.852 | -
anteisopentadecanoyl-CDPdiacylglycerolsn-glycerol-3-phosphate 3-phosphatidyltransferase | CDP-1,2-dianteisopentadecanoylglycerol (12-methyl-tetradecanoyl, anteiso-C15) + Glycerol 3-phosphate → CMP + H+ + Phosphatidylglycerophosphate (12-methyl-tetradecanoyl, anteiso-C15) | cytosol | 2.7.8.5 | ERR2221397.contigs.RAST.CDS.1683 | -
anteisopentadecanoyl-Phosphatidylglycerophosphate phosphohydrolase | H2O + Phosphatidylglycerophosphate (12-methyl-tetradecanoyl, anteiso-C15) → Phosphatidylglycerol (12-methyl-tetradecanoyl, anteiso-C15) + phosphate | cytosol | 3.1.3.27 | ERR2221397.contigs.RAST.CDS.1941 | -
anteisopentadecanoyl-glycerol-3-phosphate O-acyltransferase | fa4coa,Anteiso-C15:0 CoA Anteisopentadecanoyl-CoA + Glycerol 3-phosphate + H+ → 1-anteisopentadecanoyl-sn-glycerol 3-phosphate (12-methyl-tetradecanoyl, anteiso-C15) + CoA | cytosol | 2.3.1.15 | ERR2221397.contigs.RAST.CDS.1791 and ERR2221397.contigs.RAST.CDS.1682 | -
anteisoheptadecanoyl-1-acylglycerol-3-phosphate O-acyltransferase | 1-anteisoheptadecanoyl-sn-glycerol 3-phosphate (14-methyl-hexadecanoyl, anteiso-C17) + fa12coa,Anteiso-C17:0 CoA Anteisoheptadecanoyl-CoA → CoA + 1,2-dianteisoheptadecanoyl-sn-glycerol 3-phosphate (14-methyl-hexadecanoyl, anteiso-C17) | cytosol | 2.3.1.51 | ERR2221397.contigs.RAST.CDS.1178 | -
anteisoheptadecanoyl-phosphatidate cytidylyltransferase | CTP + H+ + 1,2-dianteisoheptadecanoyl-sn-glycerol 3-phosphate (14-methyl-hexadecanoyl, anteiso-C17) → CDP-1,2-dianteisoheptadecanoylglycerol (14-methyl-hexadecanoyl, anteiso-C17) + Diphosphate | cytosol | 2.7.7.41 | ERR2221397.contigs.RAST.CDS.852 | -
anteisoheptadecanoyl-CDPdiacylglycerolsn-glycerol-3-phosphate 3-phosphatidyltransferase | CDP-1,2-dianteisoheptadecanoylglycerol (14-methyl-hexadecanoyl, anteiso-C17) + Glycerol 3-phosphate → CMP + H+ + Phosphatidylglycerophosphate (14-methyl-hexadecanoyl, anteiso-C17) | cytosol | 2.7.8.5 | ERR2221397.contigs.RAST.CDS.1683 | -
anteisoheptadecanoyl-Phosphatidylglycerophosphate phosphohydrolase | H2O + Phosphatidylglycerophosphate (14-methyl-hexadecanoyl, anteiso-C17) → Phosphatidylglycerol (14-methyl-hexadecanoyl, anteiso-C17) + phosphate | cytosol | 3.1.3.27 | ERR2221397.contigs.RAST.CDS.1941 | -
anteisoheptadecanoyl-CDPdiacylglycerol-serine O-phosphatidyltransferase | CDP-1,2-dianteisoheptadecanoylglycerol (14-methyl-hexadecanoyl, anteiso-C17) + L-serine → CMP + H+ + Phosphatidylserine (14-methyl-hexadecanoyl, anteiso-C17) | cytosol | 2.7.8.8 | - | -
anteisoheptadecanoyl-phosphatidylserine decarboxylase | H+ + Phosphatidylserine (14-methyl-hexadecanoyl, anteiso-C17) → CO2 + Phosphatidylethanolamine (14-methyl-hexadecanoyl, anteiso-C17) | cytosol | 4.1.1.65 | - | -
anteisoheptadecanoyl-glycerol-3-phosphate O-acyltransferase | fa12coa,Anteiso-C17:0 CoA Anteisoheptadecanoyl-CoA + Glycerol 3-phosphate → 1-anteisoheptadecanoyl-sn-glycerol 3-phosphate (14-methyl-hexadecanoyl, anteiso-C17) + CoA | cytosol | 2.3.1.15 | ERR2221397.contigs.RAST.CDS.1682 and ERR2221397.contigs.RAST.CDS.1791 | -
diacylglycerol kinase (n-C12:0) | 1,2-Diacyl-sn-glycerol (didodecanoyl, n-C12:0) + ATP → ADP + H+ + 1,2-didodecanoyl-sn-glycerol 3-phosphate | cytosol | 2.7.1.107 | ERR2221397.contigs.RAST.CDS.2271 | -
CDP-diacylglycerol synthetase (n-C12:0) | CTP + H+ + 1,2-didodecanoyl-sn-glycerol 3-phosphate → CDP-1,2-didodecanoylglycerol + Diphosphate | cytosol | 2.7.7.41 | ERR2221397.contigs.RAST.CDS.852 | -
Phosphatidylglycerol synthase (n-C12:0) | CDP-1,2-didodecanoylglycerol + Glycerol 3-phosphate → CMP + H+ + Phosphatidylglycerophosphate (didodecanoyl, n-C12:0) | cytosol | 2.7.8.5 | ERR2221397.contigs.RAST.CDS.1683 | -
phosphatidylglycerol phosphate phosphatase (n-C14:0) | H2O + Phosphatidylglycerophosphate (didodecanoyl, n-C12:0) → Phosphatidylglycerol (didodecanoyl, n-C12:0) + phosphate | cytosol | 3.1.3.27 | ERR2221397.contigs.RAST.CDS.1941 | -
diacylglycerol kinase (n-C14:0) | 1,2-Diacyl-sn-glycerol (ditetradecanoyl, n-C14:0) + ATP → ADP + H+ + 1,2-ditetradecanoyl-sn-glycerol 3-phosphate | cytosol | 2.7.1.107 | ERR2221397.contigs.RAST.CDS.2271 | -
diacylglycerol kinase (n-C14:1) | 1,2-Diacyl-sn-glycerol (ditetradec-7-enoyl, n-C14:1) + ATP → ADP + H+ + 1,2-ditetradec-7-enoyl-sn-glycerol 3-phosphate | cytosol | 2.7.1.107 | ERR2221397.contigs.RAST.CDS.2271 | -

Subsystem: Glycerophospholipid metabolism